Alternate Carbon and Nitrogen source, Nucleotide Metabolism in an organism or community that the file does not name
Subsystem of 997_or_mb1_mdr_rdr_dp_mb2_lib_bz_fix (JorgeAEP/JorgeEspejel_MasterThesis), a genome-scale metabolic model of an organism or community that the file does not name. It holds 6 reactions and 5 genes.
The model file names no subsystems; reactions are grouped by the subsystem or pathway that their identifiers have in BiGG, VMH, KEGG or MetaCyc, so a group may be only a fragment of its pathway.

- 3-Ureidoisobutyrate + H2O + 2 H+ => L-3-Amino-isobutanoate + CO2 + Ammonium in the cytosol. Beta ureidopropionase, encoded by HOBPFJ_01736.
- H2O + O2 + Urate => 5-Hydroxyisourate + Hydrogen peroxide + H+ in the cytosol. Urate oxidase (EC 1.7.3.3), encoded by HOBPFJ_03692.
- 5-Hydroxyisourate + H2O <=> 5-Hydroxy-2-oxo-4-ureido-2,5-dihydro-1H-imidazole-5-carboxylate in the cytosol. Hydroxyisourate hydrolase (EC 3.5.2.17), encoded by HOBPFJ_02020.
- 5-Hydroxy-2-oxo-4-ureido-2,5-dihydro-1H-imidazole-5-carboxylate + H+ => Allantoin + CO2 in the cytosol. 5-Hydroxy-2-oxo-4-ureido-2,5-dihydro-1H-imidazole-5-carboxylate decarboxylase, spontaneous, encoded by HOBPFJ_02022.
- Allantoin (alltn__R_c) <=> Allantoin (alltn_c) in the cytosol. Allantoin racemase, encoded by HOBPFJ_02317.
- 5-Hydroxy-2-oxo-4-ureido-2,5-dihydro-1H-imidazole-5-carboxylate + H+ => Allantoin + CO2 in the cytosol. 2 oxo 4 hydroxy 4 carboxy 5 ureidoimidazoline decarboxylase  alltn R producing, spontaneous (no gene).